One subsystem of MegaModel for ASV00362;seqs=60408;samples=206 from 1 members (ModelSEED/MicrobiomeNotebooks), a genome-scale metabolic model of an organism or community that the file does not name: 49 reactions and 57 genes.
The model file names no subsystems; reactions are grouped by the subsystem or pathway that their identifiers have in BiGG, VMH, KEGG or MetaCyc, so a group may be only a fragment of its pathway.

reaction | equation | compartment | EC | gene rule | PMID
N-Acetyl-D-glucosamine transport via PEP:Pyr PTS | N-acetyl-D-glucosamine [extracellular space] + Phosphoenolpyruvate [cytosol] → N-acetyl-D-glucosamine 6-phosphate(2-) [cytosol] + Pyruvate [cytosol] | several | 2.7.1.69 | Guyana_massiliensis_LF_3.RAST.CDS.1069 and Guyana_massiliensis_LF_3.RAST.CDS.900 and Guyana_massiliensis_LF_3.RAST.CDS.2156 and Guyana_massiliensis_LF_3.RAST.CDS.2156 | -
arbutin transport via PEP:Pyr PTS | Arbutin [extracellular space] + Phosphoenolpyruvate [cytosol] → Arbutin 6-phosphate [cytosol] + Pyruvate [cytosol] | several | - | (Guyana_massiliensis_LF_3.RAST.CDS.2350 or Guyana_massiliensis_LF_3.RAST.CDS.646 or Guyana_massiliensis_LF_3.RAST.CDS.2426) and Guyana_massiliensis_LF_3.RAST.CDS.1069 and Guyana_massiliensis_LF_3.RAST.CDS.900 and (Guyana_massiliensis_LF_3.RAST.CDS.2350 or Guyana_massiliensis_LF_3.RAST.CDS.646 or Guyana_massiliensis_LF_3.RAST.CDS.2426) and (Guyana_massiliensis_LF_3.RAST.CDS.2350 or Guyana_massiliensis_LF_3.RAST.CDS.2426 or Guyana_massiliensis_LF_3.RAST.CDS.646) | -
cadmium transport out via ABC system | Cadmium [cytosol] + ATP [cytosol] + H2O [cytosol] → Cadmium [extracellular space] + ADP [cytosol] + H+ [cytosol] + phosphate [cytosol] | several | 3.6.3.3, 3.6.3.46 | Guyana_massiliensis_LF_3.RAST.CDS.1440 or Guyana_massiliensis_LF_3.RAST.CDS.718 or Guyana_massiliensis_LF_3.RAST.CDS.258 or Guyana_massiliensis_LF_3.RAST.CDS.549 | -
cobalt transport in/out via permease (no H+) | Co2+ [cytosol] ⇌ Co2+ [extracellular space] | several | - | - | -
chromate transport out via proton antiport | chromate [cytosol] + H+ [extracellular space] ⇌ chromate [extracellular space] + H+ [cytosol] | several | - | Guyana_massiliensis_LF_3.RAST.CDS.2242 | -
iron (II) transport via ABC system | ATP [cytosol] + Fe2+ [extracellular space] + H2O [cytosol] → Fe2+ [cytosol] + ADP [cytosol] + H+ [cytosol] + phosphate [cytosol] | several | - | Guyana_massiliensis_LF_3.RAST.CDS.1188 or Guyana_massiliensis_LF_3.RAST.CDS.2718 | -
iron (III) transport via ABC system | ATP [cytosol] + Fe3+ [extracellular space] + H2O [cytosol] → Fe3+ [cytosol] + ADP [cytosol] + H+ [cytosol] + phosphate [cytosol] | several | 3.6.3.30 | - | -
Folate Transport via Proton Symport | Folate [extracellular space] + H+ [extracellular space] ⇌ Folate [cytosol] + H+ [cytosol] | several | - | - | -
D-fructose transport via PEP:Pyr PTS | D-Fructose [extracellular space] + Phosphoenolpyruvate [cytosol] → D-Fructose 1-phosphate [cytosol] + Pyruvate [cytosol] | several | - | (Guyana_massiliensis_LF_3.RAST.CDS.2262 or Guyana_massiliensis_LF_3.RAST.CDS.880) and (Guyana_massiliensis_LF_3.RAST.CDS.880 or Guyana_massiliensis_LF_3.RAST.CDS.2262) and (Guyana_massiliensis_LF_3.RAST.CDS.880 or Guyana_massiliensis_LF_3.RAST.CDS.2262) and Guyana_massiliensis_LF_3.RAST.CDS.900 and Guyana_massiliensis_LF_3.RAST.CDS.1069 | -
Galactitol transport via PEP:Pyr PTS | galactitol [extracellular space] + Phosphoenolpyruvate [cytosol] → Galactitol 1-phosphate [cytosol] + Pyruvate [cytosol] | several | - | unknown genes and Guyana_massiliensis_LF_3.RAST.CDS.1069 and Guyana_massiliensis_LF_3.RAST.CDS.900 | -
D-galactose transport via ABC system | ATP [cytosol] + D-Galactose [extracellular space] + H2O [cytosol] → ADP [cytosol] + D-Galactose [cytosol] + H+ [cytosol] + phosphate [cytosol] | several | 3.6.3.17 | - | -
D-glucosamine transport via PEP:Pyr PTS | D-Glucosamine [extracellular space] + Phosphoenolpyruvate [cytosol] → D-Glucosamine 6-phosphate [cytosol] + Pyruvate [cytosol] | several | - | Guyana_massiliensis_LF_3.RAST.CDS.900 and Guyana_massiliensis_LF_3.RAST.CDS.1069 | -
D-glucose transport via PEP:Pyr PTS | D-glucose [extracellular space] + Phosphoenolpyruvate [cytosol] → D-Glucose 6-phosphate [cytosol] + Pyruvate [cytosol] | several | - | unknown genes and Guyana_massiliensis_LF_3.RAST.CDS.900 and unknown gene and Guyana_massiliensis_LF_3.RAST.CDS.1069) or (Guyana_massiliensis_LF_3.RAST.CDS.2723 and Guyana_massiliensis_LF_3.RAST.CDS.2723) | -
L-glutamine transport via ABC system | ATP [cytosol] + L-glutamine [extracellular space] + H2O [cytosol] → ADP [cytosol] + L-glutamine [cytosol] + H+ [cytosol] + phosphate [cytosol] | several | 3.6.3.21 | unknown genes and Guyana_massiliensis_LF_3.RAST.CDS.302 | -
L-glutamate transport via proton symport, reversible | L-glutamate [extracellular space] + H+ [extracellular space] ⇌ L-glutamate [cytosol] + H+ [cytosol] | several | - | Guyana_massiliensis_LF_3.RAST.CDS.2091 | -
sn-Glycerol 3-phosphate transport via ABC system | ATP [cytosol] + Glycerol 3-phosphate [extracellular space] + H2O [cytosol] → ADP [cytosol] + Glycerol 3-phosphate [cytosol] + H+ [cytosol] + phosphate [cytosol] | several | 3.6.3.20 | Guyana_massiliensis_LF_3.RAST.CDS.1788 | -
Gly-Cys ABC transporter | ATP [cytosol] + Gly-Cys [extracellular space] + H2O [cytosol] → ADP [cytosol] + Gly-Cys [cytosol] + H+ [cytosol] + phosphate [cytosol] | several | - | Guyana_massiliensis_LF_3.RAST.CDS.1173 or Guyana_massiliensis_LF_3.RAST.CDS.63 or Guyana_massiliensis_LF_3.RAST.CDS.61 or Guyana_massiliensis_LF_3.RAST.CDS.1172 or Guyana_massiliensis_LF_3.RAST.CDS.62 or Guyana_massiliensis_LF_3.RAST.CDS.56 or Guyana_massiliensis_LF_3.RAST.CDS.59 or Guyana_massiliensis_LF_3.RAST.CDS.1169 or Guyana_massiliensis_LF_3.RAST.CDS.1371 or Guyana_massiliensis_LF_3.RAST.CDS.58 or Guyana_massiliensis_LF_3.RAST.CDS.57 | -
Glycyl-L-tyrosine transport via ABC system | ATP [cytosol] + Glycyl-L-tyrosine [extracellular space] + H2O [cytosol] → ADP [cytosol] + Glycyl-L-tyrosine [cytosol] + H+ [cytosol] + phosphate [cytosol] | several | - | Guyana_massiliensis_LF_3.RAST.CDS.1173 or Guyana_massiliensis_LF_3.RAST.CDS.63 or Guyana_massiliensis_LF_3.RAST.CDS.61 or Guyana_massiliensis_LF_3.RAST.CDS.1172 or Guyana_massiliensis_LF_3.RAST.CDS.62 or Guyana_massiliensis_LF_3.RAST.CDS.57 or Guyana_massiliensis_LF_3.RAST.CDS.1169 or Guyana_massiliensis_LF_3.RAST.CDS.1371 or Guyana_massiliensis_LF_3.RAST.CDS.59 or Guyana_massiliensis_LF_3.RAST.CDS.56 or Guyana_massiliensis_LF_3.RAST.CDS.58 | -
Heme transport via ABC system | ATP [cytosol] + H2O [cytosol] + Protoheme [extracellular space] → Protoheme [cytosol] + ADP [cytosol] + H+ [cytosol] + phosphate [cytosol] | several | 3.6.3.41 | - | -
L-isoleucine reversible transport via proton symport | H+ [extracellular space] + L-isoleucine [extracellular space] ⇌ H+ [cytosol] + L-isoleucine [cytosol] | several | - | Guyana_massiliensis_LF_3.RAST.CDS.402 | -
L-leucine reversible transport via proton symport | H+ [extracellular space] + L-leucine [extracellular space] ⇌ H+ [cytosol] + L-leucine [cytosol] | several | - | Guyana_massiliensis_LF_3.RAST.CDS.402 | -
maltose transport via PEP:Pyr PTS | Maltose [extracellular space] + Phosphoenolpyruvate [cytosol] → Maltose 6-phosphate [cytosol] + Pyruvate [cytosol] | several | - | Guyana_massiliensis_LF_3.RAST.CDS.2723 and Guyana_massiliensis_LF_3.RAST.CDS.1069 and Guyana_massiliensis_LF_3.RAST.CDS.900 and Guyana_massiliensis_LF_3.RAST.CDS.2723 | -
D-mannose transport via PEP:Pyr PTS | D-Mannose [extracellular space] + Phosphoenolpyruvate [cytosol] → D-Mannose 6-phosphate [cytosol] + Pyruvate [cytosol] | several | - | Guyana_massiliensis_LF_3.RAST.CDS.2727 or Guyana_massiliensis_LF_3.RAST.CDS.1968 or (Guyana_massiliensis_LF_3.RAST.CDS.2726 and (Guyana_massiliensis_LF_3.RAST.CDS.1970 or Guyana_massiliensis_LF_3.RAST.CDS.2725) and Guyana_massiliensis_LF_3.RAST.CDS.900 and (Guyana_massiliensis_LF_3.RAST.CDS.1971 or Guyana_massiliensis_LF_3.RAST.CDS.2725) and Guyana_massiliensis_LF_3.RAST.CDS.1069) | -
D-methionine transport via ABC system | ATP [cytosol] + H2O [cytosol] + D-Methionine [extracellular space] → D-Methionine [cytosol] + ADP [cytosol] + H+ [cytosol] + phosphate [cytosol] | several | - | (Guyana_massiliensis_LF_3.RAST.CDS.940 or Guyana_massiliensis_LF_3.RAST.CDS.40) and Guyana_massiliensis_LF_3.RAST.CDS.937 and unknown gene | -
L-methionine S-oxide transport via ABC system | ATP [cytosol] + H2O [cytosol] + L-Methionine Sulfoxide [extracellular space] → L-Methionine Sulfoxide [cytosol] + ADP [cytosol] + H+ [cytosol] + phosphate [cytosol] | several | - | unknown gene and (Guyana_massiliensis_LF_3.RAST.CDS.40 or Guyana_massiliensis_LF_3.RAST.CDS.940) and Guyana_massiliensis_LF_3.RAST.CDS.937 | -
L-methionine R-oxide transport via ABC system | ATP [cytosol] + H2O [cytosol] + L-methionine-R-sulfoxide [extracellular space] → L-methionine-R-sulfoxide [cytosol] + ADP [cytosol] + H+ [cytosol] + phosphate [cytosol] | several | - | (Guyana_massiliensis_LF_3.RAST.CDS.940 or Guyana_massiliensis_LF_3.RAST.CDS.40) and Guyana_massiliensis_LF_3.RAST.CDS.937 and unknown gene | -
L-methionine transport via ABC system | ATP [cytosol] + H2O [cytosol] + L-methionine [extracellular space] → ADP [cytosol] + H+ [cytosol] + L-methionine [cytosol] + phosphate [cytosol] | several | - | unknown gene and (Guyana_massiliensis_LF_3.RAST.CDS.940 or Guyana_massiliensis_LF_3.RAST.CDS.40) and Guyana_massiliensis_LF_3.RAST.CDS.937 | -
magnesium transport via ABC system | ATP [cytosol] + H2O [cytosol] + magnesium [extracellular space] → magnesium [cytosol] + ADP [cytosol] + H+ [cytosol] + phosphate [cytosol] | several | 3.6.3.2 | - | -
mannitol transport via PEP:Pyr PTS | D-Mannitol [extracellular space] + Phosphoenolpyruvate [cytosol] → D-Mannitol 1-phosphate [cytosol] + Pyruvate [cytosol] | several | - | unknown genes and Guyana_massiliensis_LF_3.RAST.CDS.900 and Guyana_massiliensis_LF_3.RAST.CDS.1069 | -
manganese transport in via proton symport | H+ [extracellular space] + Mn2+ [extracellular space] → Mn2+ [cytosol] + H+ [cytosol] | several | - | - | -
L-phenylalanine reversible transport via proton symport | H+ [extracellular space] + L-phenylalanine [extracellular space] ⇌ H+ [cytosol] + L-phenylalanine [cytosol] | several | - | - | -
phosphate transport via ABC system | ATP [cytosol] + H2O [cytosol] + phosphate [extracellular space] → ADP [cytosol] + H+ [cytosol] + 2 phosphate [cytosol] | several | 3.6.3.27 | Guyana_massiliensis_LF_3.RAST.CDS.2421 and Guyana_massiliensis_LF_3.RAST.CDS.2419 and Guyana_massiliensis_LF_3.RAST.CDS.2422 and Guyana_massiliensis_LF_3.RAST.CDS.2420 | -
Putrescine-ABC transport | ATP [cytosol] + H2O [cytosol] + Putrescine [extracellular space] → Putrescine [cytosol] + ADP [cytosol] + H+ [cytosol] + phosphate [cytosol] | several | 3.6.3.31 | Guyana_massiliensis_LF_3.RAST.CDS.1676 and Guyana_massiliensis_LF_3.RAST.CDS.1677 and unknown genes and Guyana_massiliensis_LF_3.RAST.CDS.1675 and unknown gene | -
D-ribose transport via ABC system | ATP [cytosol] + H2O [cytosol] + D-ribose [extracellular space] → ADP [cytosol] + H+ [cytosol] + phosphate [cytosol] + D-ribose [cytosol] | several | 3.6.3.17 | unknown gene and Guyana_massiliensis_LF_3.RAST.CDS.1453 and unknown genes | -
salicin transport via PEP:Pyr PTS | Phosphoenolpyruvate [cytosol] + Salicin [extracellular space] → Pyruvate [cytosol] + Salicin 6-phosphate [cytosol] | several | - | (Guyana_massiliensis_LF_3.RAST.CDS.2350 or Guyana_massiliensis_LF_3.RAST.CDS.2426 or Guyana_massiliensis_LF_3.RAST.CDS.646) and (Guyana_massiliensis_LF_3.RAST.CDS.646 or Guyana_massiliensis_LF_3.RAST.CDS.2426 or Guyana_massiliensis_LF_3.RAST.CDS.2350) and (Guyana_massiliensis_LF_3.RAST.CDS.2350 or Guyana_massiliensis_LF_3.RAST.CDS.2426 or Guyana_massiliensis_LF_3.RAST.CDS.646) and Guyana_massiliensis_LF_3.RAST.CDS.1069 and Guyana_massiliensis_LF_3.RAST.CDS.900 | -
L-serine reversible transport via proton symport | H+ [extracellular space] + L-serine [extracellular space] ⇌ H+ [cytosol] + L-serine [cytosol] | several | - | - | -
sulfate transport in via proton symport | H+ [extracellular space] + sulfate [extracellular space] ⇌ sulfate [cytosol] + H+ [cytosol] | several | - | Guyana_massiliensis_LF_3.RAST.CDS.2098 | -
spermidine transport via ABC system | ATP [cytosol] + H2O [cytosol] + Spermidine [extracellular space] → Spermidine [cytosol] + ADP [cytosol] + H+ [cytosol] + phosphate [cytosol] | several | 3.6.3.31 | Guyana_massiliensis_LF_3.RAST.CDS.1676 and Guyana_massiliensis_LF_3.RAST.CDS.1677 and unknown genes and Guyana_massiliensis_LF_3.RAST.CDS.1675 and unknown genes | -
sucrose transport via PEP:Pyr PTS | Phosphoenolpyruvate [cytosol] + Sucrose [extracellular space] → Pyruvate [cytosol] + Sucrose 6-phosphate [cytosol] | several | 2.7.1.69 | unknown gene and Guyana_massiliensis_LF_3.RAST.CDS.1069 and Guyana_massiliensis_LF_3.RAST.CDS.900 and unknown gene | -
thiamine transport via ABC system | ATP [cytosol] + H2O [cytosol] + Thiamin [extracellular space] → Thiamin [cytosol] + ADP [cytosol] + H+ [cytosol] + phosphate [cytosol] | several | - | - | -
trehalose transport via PEP:Pyr PTS | Phosphoenolpyruvate [cytosol] + Trehalose [extracellular space] → Pyruvate [cytosol] + alpha,alpha-Trehalose 6-phosphate [cytosol] | several | 2.7.1.69 | unknown gene and Guyana_massiliensis_LF_3.RAST.CDS.1069 and Guyana_massiliensis_LF_3.RAST.CDS.900 and unknown gene | -
L-tyrosine reversible transport via proton symport | H+ [extracellular space] + L-tyrosine [extracellular space] ⇌ H+ [cytosol] + L-tyrosine [cytosol] | several | - | - | -
L-valine reversible transport via proton symport | H+ [extracellular space] + L-valine [extracellular space] ⇌ H+ [cytosol] + L-valine [cytosol] | several | - | Guyana_massiliensis_LF_3.RAST.CDS.402 | -
xanthine transport in via proton symport | H+ [extracellular space] + Xanthine [extracellular space] → H+ [cytosol] + Xanthine [cytosol] | several | - | Guyana_massiliensis_LF_3.RAST.CDS.1070 or Guyana_massiliensis_LF_3.RAST.CDS.1071 or Guyana_massiliensis_LF_3.RAST.CDS.1072 | -
zinc transport via ABC system | ATP [cytosol] + H2O [cytosol] + Zinc [extracellular space] → Zinc [cytosol] + ADP [cytosol] + H+ [cytosol] + phosphate [cytosol] | several | 3.6.3.5 | Guyana_massiliensis_LF_3.RAST.CDS.1572 and Guyana_massiliensis_LF_3.RAST.CDS.1571 and Guyana_massiliensis_LF_3.RAST.CDS.1573 | -
Major Facilitator (Mfs) Tcdb:2.A.18.6.3 | L-glutamate [extracellular space] + Sodium [extracellular space] → L-glutamate [cytosol] + Sodium [cytosol] | several | - | Guyana_massiliensis_LF_3.RAST.CDS.2091 | -
Major Facilitator(MFS) TCDB:2.A.1.14.6 | Chloride [extracellular space] ⇌ Chloride [cytosol] | several | - | Guyana_massiliensis_LF_3.RAST.CDS.1389 or Guyana_massiliensis_LF_3.RAST.CDS.1179 | -
Copper transport via ABC system | Cu2+ [extracellular space] + ATP [cytosol] + H2O [cytosol] → Cu2+ [cytosol] + ADP [cytosol] + H+ [cytosol] + phosphate [cytosol] | several | 3.6.3.4 | Guyana_massiliensis_LF_3.RAST.CDS.549 or Guyana_massiliensis_LF_3.RAST.CDS.258 or Guyana_massiliensis_LF_3.RAST.CDS.718 or Guyana_massiliensis_LF_3.RAST.CDS.1440 | -
Copper export via ATPase | ATP [cytosol] + Cu2+ [cytosol] + H2O [cytosol] → ADP [cytosol] + Cu2+ [extracellular space] + H+ [cytosol] + phosphate [cytosol] | several | 3.6.3, 3.6.3.4 | Guyana_massiliensis_LF_3.RAST.CDS.258 or Guyana_massiliensis_LF_3.RAST.CDS.549 or Guyana_massiliensis_LF_3.RAST.CDS.1440 or Guyana_massiliensis_LF_3.RAST.CDS.718 | -

Subsystem: Transport